AGORA 1.03 Methanobrevibacter smithii ATCC 35061: Glycine, serine, alanine, and threonine metabolism
Organism: Methanobrevibacter smithii ATCC 35061
15 reactions and 12 genes.

1. aspartate kinase, irreversible (ASPKi)
   L-aspartate(1-) + ATP => 4-Phospho-L-aspartate + ADP  (cytosol)
   Genes: 420247.6.peg.811

2. aspartate-semialdehyde dehydrogenase (ASAD), EC 1.2.1.11
   L-Aspartate 4-semialdehyde + NADP+ + phosphate <=> 4-Phospho-L-aspartate + H+ + NADPH  (cytosol)
   Genes: 420247.6.peg.808

3. glycine-cleavage complex (GCCc), EC 1.8.1.4
   Dihydrolipolprotein + NAD+ => H+ + Lipoylprotein + NADH  (cytosol)
   Genes: peg.634

4. homoserine dehydrogenase (NADH) (HSDx)
   L-homoserine + NAD+ <=> L-Aspartate 4-semialdehyde + H+ + NADH  (cytosol)
   Genes: 420247.6.peg.150

5. homoserine dehydrogenase (NADPH) (HSDy), EC 1.1.1.3
   L-homoserine + NADP+ <=> L-Aspartate 4-semialdehyde + H+ + NADPH  (cytosol)
   Genes: peg.157

6. homoserine kinase (HSK), EC 2.7.1.39
   ATP + L-homoserine => ADP + H+ + O-phosphonato-L-homoserine(2-)  (cytosol)
   Genes: 420247.6.peg.149

7. Threonine Synthase (THRS), EC 4.2.3.1
   H2O + O-phosphonato-L-homoserine(2-) => phosphate + L-threonine  (cytosol)
   Genes: 420247.6.peg.207

8. L-threonine dehydrogenase (THRD), EC 1.1.1.103
   NAD+ + L-threonine => L-2-amino-3-oxobutanoic acid + H+ + NADH  (cytosol)

9. L-2-amino-3-oxobutanoate decarboxylation (spontaneous) (AOBUTDs), EC 1.1.1.381
   L-2-amino-3-oxobutanoic acid + H+ => ammonioacetone + CO2  (cytosol)
   Genes: none (spontaneous)

10. aminopropanol dehydrogenase (APPLDH)
   ammonioacetone + H+ + NADH => 1-Aminopropan-2-ol + NAD+  (cytosol)

11. L-Threonine Deaminase (THRD_L), EC 4.3.1.19
   L-threonine => 2-Oxobutanoate + Ammonium  (cytosol)

12. 3-Phospho-D-glycerateNAD+ 2-oxidoreductase (PGCDr)
   3-Phospho-D-glycerate + NAD+ <=> 3-phosphonatooxypyruvate(3-) + H+ + NADH  (cytosol)
   Genes: 420247.6.peg.445

13. Phosphoserine Transaminase (PSERT), EC 2.6.1.52
   3-phosphonatooxypyruvate(3-) + L-glutamate(1-) => 2-Oxoglutarate + O-Phospho-L-serine  (cytosol)
   Genes: 420247.6.peg.1481 or 420247.6.peg.658

14. Phosphoserine Phosphatase (L-Serine) (PSP_L), EC 3.1.3.3
   H2O + O-Phospho-L-serine => phosphate + L-serine  (cytosol)
   Genes: 420247.6.peg.699

15. Glycine Hydroxymethyltransferase, Reversible (GHMT2r), EC 2.1.2.1
   L-serine + 5,6,7,8-Tetrahydrofolate <=> Glycine + H2O + 5,10-Methylenetetrahydrofolate  (cytosol)
   Genes: 420247.6.peg.1310

Genes: 420247.6.peg.808, 420247.6.peg.811, peg.634, 420247.6.peg.1310, 420247.6.peg.150, peg.157, 420247.6.peg.149, 420247.6.peg.445, 420247.6.peg.1481, 420247.6.peg.658, 420247.6.peg.699, 420247.6.peg.207